BF_SR (itsamit/BovineGut): Polycyclic aromatic hydrocarbon degradation
Organism: an organism or community that the file does not name
6 reactions and 4 genes.
The model file names no subsystems; reactions are grouped by the subsystem or pathway that their identifiers have in BiGG, VMH, KEGG or MetaCyc, so a group may be only a fragment of its pathway.

reaction | equation | compartment | EC | gene rule | PMID
rxn03921 | 1-Hydroxy-2-naphthaldehyde + H2O + NAD <=> 1-Hydroxy-2-naphthoate + NADH + 2 H+ | c0sr | 1.2.1.- | fig|6666666.1104745.peg.569 | -
rxn07609 | 2-Hydroxy-6-oxo-6-(2-carboxyphenyl)-hexa-2,4-dienoate + H2O <=> Phthalate + H+ + Oxopent-4-enoate | c0sr | 3.7.1.- | fig|6666666.1104745.peg.1707 | -
2 formylbenzoate NAD plus oxidoreductase | o-Formylbenzoic acid + H2O + NAD <=> NADH + 2 H+ + Phthalate | c0sr | 1.2.1.78 | fig|6666666.1104745.peg.569 | -
rxn03921 | 1-Hydroxy-2-naphthaldehyde + H2O + NAD <=> 1-Hydroxy-2-naphthoate + NADH + 2 H+ | c0bf | 1.2.1.- | fig|6666666.1032887.peg.18 | -
rxn07609 | 2-Hydroxy-6-oxo-6-(2-carboxyphenyl)-hexa-2,4-dienoate + H2O <=> Phthalate + H+ + Oxopent-4-enoate | c0bf | 3.7.1.- | fig|6666666.1032887.peg.2174 | -
2 formylbenzoate NAD plus oxidoreductase | o-Formylbenzoic acid + H2O + NAD <=> NADH + 2 H+ + Phthalate | c0bf | 1.2.1.78 | fig|6666666.1032887.peg.18 | -

Genes: fig|6666666.1104745.peg.569, fig|6666666.1104745.peg.1707, fig|6666666.1032887.peg.18, fig|6666666.1032887.peg.2174